AGORA2 Bacillus cereus W: Glycerophospholipid metabolism (part 1 of 2)
Organism: Bacillus cereus W
202 reactions and 80 genes.

- 1-alkyl 2-acylglycerol + CDPcholine <-> 1-alkyl 2-acylglycerol 3-phosphocholine + CMP + H2O + H+ in the cytosol. 1-Alkyl-2-acylglycerol: choline phosphotransferase, encoded by WP_000312655.1.
- 14-methyl-hexa-decanoyl-ACP + CoA <-> acyl carrier protein + fa12coa,Anteiso-C17:0 CoA Anteisoheptadecanoyl-CoA in the cytosol. 14-methyl-hexa-decanoyl-ACP[acyl-carrier-protein] transferase (EC 2.3.1.180), encoded by BCW_RS19880.
- 2-methylbutanoyl-CoA(4-) + acyl carrier protein <-> 2-methylbutanoyl-ACP,2-methylbutyryl-ACP + CoA in the cytosol. 2-methylbutanoyl-CoA[acyl-carrier-protein] transferase (EC 2.3.1.180), encoded by BCW_RS19880.
- 12-methyl-tetra-decanoyl-ACP + CoA <-> acyl carrier protein + fa4coa,Anteiso-C15:0 CoA Anteisopentadecanoyl-CoA in the cytosol. 12-methyl-tetra-decanoyl-ACP[acyl-carrier-protein] transferase (EC 2.3.1.180), encoded by BCW_RS19880.
- acyl carrier protein + isobutyryl-CoA(4-) <-> 2-methylpropionyl-ACP,isobutyryl-ACP + CoA in the cytosol. 2-methylpropionyl-CoA[acyl-carrier-protein] transferase (EC 2.3.1.180), encoded by BCW_RS19880.
- 14-methyl-pentadecanoyl-ACP + CoA <-> acyl carrier protein + fa6coa,Iso-C16:0 CoA Isohexadecanoyl-CoA in the cytosol. 14-methyl-pentadecanoyl-ACP[acyl-carrier-protein] transferase (EC 2.3.1.180), encoded by BCW_RS19880.
- 15-methyl-hexa-decanoyl-ACP + CoA <-> acyl carrier protein + fa11coa, Iso-C17:0 CoA Isoheptadecanoyl-CoA in the cytosol. 15-methyl-hexa-decanoyl-ACP[acyl-carrier-protein] transferase (EC 2.3.1.180), encoded by BCW_RS19880.
- 13-methyl-tetra-decanoyl-ACP + CoA <-> acyl carrier protein + fa3coa,Iso-C15:0 CoA Isopentadecanoyl-CoA in the cytosol. 13-methyl-tetra-decanoyl-ACP[acyl-carrier-protein] transferase (EC 2.3.1.180), encoded by BCW_RS19880.
- 12-methyl-tridecanoyl-ACP + CoA <-> acyl carrier protein + fa1coa,Iso-C14:0 CoA Isotetradecanoyl-CoA in the cytosol. 12-methyl-tridecanoyl-ACP[acyl-carrier-protein] transferase (EC 2.3.1.180), encoded by BCW_RS19880.
- acyl carrier protein + Isovaleryl-CoA <-> 3-methylbutanoyl-ACP,isovaleryl-ACP + CoA in the cytosol. 3-methylbutanoyl-CoA[acyl-carrier-protein] transferase (EC 2.3.1.180), encoded by BCW_RS19880.
- CoA + Palmitoyl-ACP (n-C16:0ACP) <-> acyl carrier protein + Palmitoyl-CoA (n-C16:0CoA) in the cytosol. hexadecanoyl-ACP[acyl-carrier-protein] transferase (EC 2.3.1.180), encoded by BCW_RS19880.
- CoA + Octadecanoyl-ACP (n-C18:0ACP) <-> acyl carrier protein + Stearoyl-CoA (n-C18:0CoA) in the cytosol. stearyl-ACP[acyl-carrier-protein] transferase (EC 2.3.1.180), encoded by BCW_RS19880.
- CoA + Myristoyl-ACP (n-C14:0ACP) <-> acyl carrier protein + Tetradecanoyl-CoA (n-C14:0CoA) in the cytosol. tetradecanoyl-ACP[acyl-carrier-protein] transferase (EC 2.3.1.180), encoded by BCW_RS19880.
- 1-tetradecanoyl-sn-glycerol 3-phosphate + Tetradecanoyl-CoA (n-C14:0CoA) -> CoA + 1,2-ditetradecanoyl-sn-glycerol 3-phosphate in the cytosol. myristoyl-1-acylglycerol-3-phosphate O-acyltransferase (EC 2.3.1.51), encoded by BCW_RS21120 or BCW_RS10200 or WP_000616588.1 or WP_000277772.1.
- CTP + H+ + 1,2-ditetradecanoyl-sn-glycerol 3-phosphate -> CDP-1,2-ditetradecanoylglycerol + Diphosphate in the cytosol. CDP-diacylglycerol synthetase (n-C14:0) (EC 2.7.7.41), encoded by BCW_RS26135 or WP_000813581.1.
- CDP-1,2-ditetradecanoylglycerol + Glycerol 3-phosphate -> CMP + H+ + Phosphatidylglycerophosphate (ditetradecanoyl, n-C14:0) in the cytosol. Phosphatidylglycerol synthase (n-C14:0) (EC 2.7.8.5), encoded by WP_001052973.1 or BCW_RS10845.
- H2O + Phosphatidylglycerophosphate (ditetradecanoyl, n-C14:0) -> Phosphatidylglycerol (ditetradecanoyl, n-C14:0) + phosphate in the cytosol. phosphatidylglycerol phosphate phosphatase (n-C14:0) (EC 3.1.3.27), encoded by WP_000655323.1 or (BCW_RS17880 or BCW_RS05930 or BCW_RS09870).
- 2 Phosphatidylglycerol (ditetradecanoyl, n-C14:0) <-> cardiolipin (tetratetradecanoyl, n-C14:0) + Glycerol in the cytosol. myristoyl-cardiolipin synthase (EC 2.7.8.-), encoded by BCW_RS19375 or WP_000591908.1 or BCW_RS22060 or BCW_RS24765 or BCW_RS24035 or BCW_RS07340.
- 2 Phosphatidylglycerol (dihexadecanoyl, n-C16:0) <-> cardiolipin (tetrahexadecanoyl, n-C16:0) + Glycerol in the cytosol. palmitoyl-cardiolipin synthase (EC 2.7.8.-), encoded by BCW_RS19375 or BCW_RS22060 or WP_000591908.1 or BCW_RS24765 or BCW_RS24035 or BCW_RS07340.
- 2 Phosphatidylglycerol (dioctadecanoyl, n-C18:0) <-> cardiolipin (tetraoctadecanoyl, n-C18:0) + Glycerol in the cytosol. stearoyl-cardiolipin synthase (EC 2.7.8.-), encoded by BCW_RS19375 or WP_000591908.1 or BCW_RS22060 or BCW_RS24765 or BCW_RS07340 or BCW_RS24035.
- 2 Phosphatidylglycerol (12-methyl-tetradecanoyl, anteiso-C15) <-> cardiolipin (12-methyl-tetradecanoyl, anteiso-C15) + Glycerol in the cytosol. anteisopentadecanoyl-cardiolipin synthase (EC 2.7.8.-), encoded by BCW_RS07340 or BCW_RS24035 or WP_000591908.1 or BCW_RS22060 or BCW_RS24765 or BCW_RS19375.
- 2 Phosphatidylglycerol (14-methyl-hexadecanoyl, anteiso-C17) <-> cardiolipin (14-methyl-hexadecanoyl, anteiso-C17) + Glycerol in the cytosol. anteisoheptadecanoyl-cardiolipin synthase (EC 2.7.8.-), encoded by BCW_RS19375 or BCW_RS22060 or WP_000591908.1 or BCW_RS24765 or BCW_RS07340 or BCW_RS24035.
- 2 Phosphatidylglycerol (12-methyltridecanoyl, iso-C14) <-> cardiolipin (12-methyl-tridecanoyl, iso-C14) + Glycerol in the cytosol. isotetradecanoyl-cardiolipin synthase (EC 2.7.8.-), encoded by BCW_RS19375 or BCW_RS24765 or WP_000591908.1 or BCW_RS22060 or BCW_RS24035 or BCW_RS07340.
- 2 Phosphatidylglycerol (13-methyltetradecanoyl, iso-C15) <-> cardiolipin (13-methyl-tetradecanoyl, iso-C15) + Glycerol in the cytosol. isopentadecanoyl-cardiolipin synthase (EC 2.7.8.-), encoded by BCW_RS19375 or BCW_RS07340 or BCW_RS24035 or BCW_RS24765 or WP_000591908.1 or BCW_RS22060.
- 2 Phosphatidylglycerol (14-methylpentadecanoyl, iso-C16) <-> cardiolipin (14-methyl-pentadecanoyl, iso-C16) + Glycerol in the cytosol. isohexadecanoyl-cardiolipin synthase (EC 2.7.8.-), encoded by BCW_RS07340 or BCW_RS24035 or WP_000591908.1 or BCW_RS24765 or BCW_RS22060 or BCW_RS19375.
- 2 Phosphatidylglycerol (15-methyl-hexadecanoyl, iso-C17) <-> cardiolipin (15-methyl-hexadecanoyl, iso-C17) + Glycerol in the cytosol. isoheptadecanoyl-cardiolipin synthase (EC 2.7.8.-), encoded by BCW_RS19375 or BCW_RS07340 or BCW_RS24035 or WP_000591908.1 or BCW_RS24765 or BCW_RS22060.
- ATP + Glycerol -> ADP + Glycerol 3-phosphate + H+ in the cytosol. Glycerol Kinase (EC 2.7.1.30), encoded by BCW_RS23750 or WP_000759994.1.
- Dodecanoyl-ACP (n-C12:0ACP) + Glycerol 3-phosphate -> 1-acyl-sn-glycerol 3-phosphate(2-) + acyl carrier protein in the cytosol. glycerol-3-phosphate acyltransferase (C12:0) (EC 2.3.1.15), encoded by (WP_000610859.1 or WP_000258977.1) or (BCW_RS11710 and BCW_RS19885).
- 1-acyl-sn-glycerol 3-phosphate(2-) + Dodecanoyl-ACP (n-C12:0ACP) -> acyl carrier protein + 1,2-didodecanoyl-sn-glycerol 3-phosphate in the cytosol. 1-tetradecanoyl-sn-glycerol 3-phosphate O-acyltransferase (n-C12:0) (EC 2.3.1.51), encoded by WP_000277772.1 or BCW_RS10200 or WP_000616588.1 or BCW_RS21120.
- CTP + H+ + 1,2-didodecanoyl-sn-glycerol 3-phosphate -> CDP-1,2-didodecanoylglycerol + Diphosphate in the cytosol. CDP-diacylglycerol synthetase (n-C12:0) (EC 2.7.7.41), encoded by BCW_RS26135 or WP_000813581.1.
- CDP-1,2-didodecanoylglycerol + Glycerol 3-phosphate -> CMP + H+ + Phosphatidylglycerophosphate (didodecanoyl, n-C12:0) in the cytosol. Phosphatidylglycerol synthase (n-C12:0) (EC 2.7.8.5), encoded by WP_001052973.1 or BCW_RS10845.
- H2O + Phosphatidylglycerophosphate (didodecanoyl, n-C12:0) -> Phosphatidylglycerol (didodecanoyl, n-C12:0) + phosphate in the cytosol. phosphatidylglycerol phosphate phosphatase (n-C14:0) (EC 3.1.3.27), encoded by WP_000655323.1 or (BCW_RS05930 or BCW_RS17880 or BCW_RS09870).
- CDP-1,2-didodecanoylglycerol + L-serine -> CMP + H+ + phosphatidylserine (didodecanoyl, n-C12:0) in the cytosol. Phosphatidylserine syntase (n-C12:0) (EC 2.7.8.8), encoded by WP_000285422.1 or BCW_RS17230 or BCW_RS16400 or WP_001984353.1.
- H+ + phosphatidylserine (didodecanoyl, n-C12:0) -> CO2 + phosphatidylethanolamine (didodecanoyl, n-C12:0) in the cytosol. Phosphatidylserine decarboxylase (n-C12:0) (EC 4.1.1.65), encoded by BCW_RS12250.
- 1-acyl-sn-glycerol 3-phosphate(2-) + H2O -> laurate + Glycerol 3-phosphate + H+ in the cytosol. Lysophospholipase L1 (2-acylglycerophosphotidate, n-C12:0) (EC 3.1.1.5), encoded by BCW_RS07045 or BCW_RS05940.
- Glycerol 3-phosphate + Myristoyl-ACP (n-C14:0ACP) -> 1-tetradecanoyl-sn-glycerol 3-phosphate + acyl carrier protein in the cytosol. glycerol-3-phosphate acyltransferase (C14:0) (EC 2.3.1.15), encoded by (WP_000610859.1 or WP_000258977.1) or (BCW_RS11710 and BCW_RS19885).
- 1-tetradecanoyl-sn-glycerol 3-phosphate + Myristoyl-ACP (n-C14:0ACP) -> acyl carrier protein + 1,2-ditetradecanoyl-sn-glycerol 3-phosphate in the cytosol. 1-tetradecanoyl-sn-glycerol 3-phosphate O-acyltransferase (n-C14:0) (EC 2.3.1.51), encoded by BCW_RS21120 or BCW_RS10200 or WP_000616588.1 or WP_000277772.1.
- 1-tetradecanoyl-sn-glycerol 3-phosphate + H2O -> Glycerol 3-phosphate + H+ + tetradecanoate (n-C14:0) in the cytosol. Lysophospholipase L1 (2-acylglycerophosphotidate, n-C14:0) (EC 3.1.1.5), encoded by BCW_RS07045 or BCW_RS05940.
- Glycerol 3-phosphate + cis-tetradec-7-enoyl-[acyl-carrier protein] (n-C14:1) -> 1-tetradec-7-enoyl-sn-glycerol 3-phosphate + acyl carrier protein in the cytosol. glycerol-3-phosphate acyltransferase (C14:1) (EC 2.3.1.15), encoded by (WP_000610859.1 or WP_000258977.1) or (BCW_RS19885 and BCW_RS11710).
- 1-tetradec-7-enoyl-sn-glycerol 3-phosphate + cis-tetradec-7-enoyl-[acyl-carrier protein] (n-C14:1) -> acyl carrier protein + 1,2-ditetradec-7-enoyl-sn-glycerol 3-phosphate in the cytosol. 1-tetradec-7-enoyl-sn-glycerol 3-phosphate O-acyltransferase (n-C14:1) (EC 2.3.1.51), encoded by WP_000616588.1 or BCW_RS10200 or WP_000277772.1 or BCW_RS21120.
- CTP + H+ + 1,2-ditetradec-7-enoyl-sn-glycerol 3-phosphate -> CDP-1,2-ditetradec-7-enoylglycerol + Diphosphate in the cytosol. CDP-diacylglycerol synthetase (n-C14:1) (EC 2.7.7.41), encoded by BCW_RS26135 or WP_000813581.1.
- CDP-1,2-ditetradec-7-enoylglycerol + Glycerol 3-phosphate -> CMP + H+ + Phosphatidylglycerophosphate (ditetradec-7-enoyl, n-C14:1) in the cytosol. Phosphatidylglycerol synthase (n-C14:1) (EC 2.7.8.5), encoded by WP_001052973.1 or BCW_RS10845.
- H2O + Phosphatidylglycerophosphate (ditetradec-7-enoyl, n-C14:1) -> Phosphatidylglycerol (ditetradec-7-enoyl, n-C14:1) + phosphate in the cytosol. phosphatidylglycerol phosphate phosphatase (n-C14:1) (EC 3.1.3.27), encoded by WP_000655323.1 or (BCW_RS09870 or BCW_RS05930 or BCW_RS17880).
- CDP-1,2-ditetradec-7-enoylglycerol + L-serine -> CMP + H+ + phosphatidylserine (ditetradec-7-enoyl, n-C14:1) in the cytosol. Phosphatidylserine syntase (n-C14:1) (EC 2.7.8.8), encoded by WP_000285422.1 or BCW_RS17230 or BCW_RS16400 or WP_001984353.1.
- H+ + phosphatidylserine (ditetradec-7-enoyl, n-C14:1) -> CO2 + phosphatidylethanolamine (ditetradec-7-enoyl, n-C14:1) in the cytosol. Phosphatidylserine decarboxylase (n-C14:1) (EC 4.1.1.65), encoded by BCW_RS12250.
- 1-tetradec-7-enoyl-sn-glycerol 3-phosphate + H2O -> Glycerol 3-phosphate + H+ + tetradecenoate (n-C14:1) in the cytosol. Lysophospholipase L1 (2-acylglycerophosphotidate, n-C14:1) (EC 3.1.1.5), encoded by BCW_RS07045 or BCW_RS05940.
- Glycerol 3-phosphate + Palmitoyl-ACP (n-C16:0ACP) -> 1-hexadecanoyl-sn-glycerol 3-phosphate + acyl carrier protein in the cytosol. glycerol-3-phosphate acyltransferase (C16:0) (EC 2.3.1.15), encoded by (WP_000258977.1 or WP_000610859.1) or (BCW_RS11710 and BCW_RS19885).
- 1-hexadecanoyl-sn-glycerol 3-phosphate + Palmitoyl-CoA (n-C16:0CoA) -> CoA + 1,2-dihexadecanoyl-sn-glycerol 3-phosphate in the cytosol. palmitoyl-1-acylglycerol-3-phosphate O-acyltransferase (EC 2.3.1.51), encoded by BCW_RS21120 or WP_000616588.1 or BCW_RS10200 or WP_000277772.1.
- CTP + H+ + 1,2-dihexadecanoyl-sn-glycerol 3-phosphate -> CDP-1,2-dihexadecanoylglycerol + Diphosphate in the cytosol. CDP-diacylglycerol synthetase (n-C16:0) (EC 2.7.7.41), encoded by WP_000813581.1 or BCW_RS26135.
- CDP-1,2-dihexadecanoylglycerol + Glycerol 3-phosphate -> CMP + H+ + Phosphatidylglycerophosphate (dihexadecanoyl, n-C16:0) in the cytosol. Phosphatidylglycerol synthase (n-C16:0) (EC 2.7.8.5), encoded by BCW_RS10845 or WP_001052973.1.
- H2O + Phosphatidylglycerophosphate (dihexadecanoyl, n-C16:0) -> Phosphatidylglycerol (dihexadecanoyl, n-C16:0) + phosphate in the cytosol. phosphatidylglycerol phosphate phosphatase (n-C16:0) (EC 3.1.3.27), encoded by WP_000655323.1 or (BCW_RS17880 or BCW_RS05930 or BCW_RS09870).
- CDP-1,2-dihexadecanoylglycerol + L-serine -> CMP + H+ + phosphatidylserine (dihexadecanoyl, n-C16:0) in the cytosol. Phosphatidylserine syntase (n-C16:0) (EC 2.7.8.8), encoded by BCW_RS17230 or WP_000285422.1 or WP_001984353.1 or BCW_RS16400.
- H+ + phosphatidylserine (dihexadecanoyl, n-C16:0) -> CO2 + phosphatidylethanolamine (dihexadecanoyl, n-C16:0) in the cytosol. Phosphatidylserine decarboxylase (n-C16:0) (EC 4.1.1.65), encoded by BCW_RS12250.
- 1-hexadecanoyl-sn-glycerol 3-phosphate + Palmitoyl-ACP (n-C16:0ACP) -> acyl carrier protein + 1,2-dihexadecanoyl-sn-glycerol 3-phosphate in the cytosol. 1-hexadecanoyl-sn-glycerol 3-phosphate O-acyltransferase (n-C16:0) (EC 2.3.1.51), encoded by WP_000277772.1 or WP_000616588.1 or BCW_RS10200 or BCW_RS21120.
- 1-hexadecanoyl-sn-glycerol 3-phosphate + H2O -> Glycerol 3-phosphate + H+ + Hexadecanoate (n-C16:0) in the cytosol. Lysophospholipase L1 (2-acylglycerophosphotidate, n-C16:0) (EC 3.1.1.5), encoded by BCW_RS07045 or BCW_RS05940.
- Glycerol 3-phosphate + cis-hexadec-9-enoyl-[acyl-carrier protein] (n-C16:1) -> 1-hexadec-9-enoyl-sn-glycerol 3-phosphate + acyl carrier protein in the cytosol. glycerol-3-phosphate acyltransferase (C16:1) (EC 2.3.1.15), encoded by (WP_000258977.1 or WP_000610859.1) or (BCW_RS19885 and BCW_RS11710).
- 1-hexadec-9-enoyl-sn-glycerol 3-phosphate + cis-hexadec-9-enoyl-[acyl-carrier protein] (n-C16:1) -> acyl carrier protein + 1,2-dihexadec-9-enoyl-sn-glycerol 3-phosphate in the cytosol. 1-hexadec-7-enoyl-sn-glycerol 3-phosphate O-acyltransferase (n-C16:1) (EC 2.3.1.51), encoded by BCW_RS21120 or WP_000277772.1 or BCW_RS10200 or WP_000616588.1.
- CTP + H+ + 1,2-dihexadec-9-enoyl-sn-glycerol 3-phosphate -> CDP-1,2-dihexadec-9-enoylglycerol + Diphosphate in the cytosol. CDP-diacylglycerol synthetase (n-C16:1) (EC 2.7.7.41), encoded by BCW_RS26135 or WP_000813581.1.
- CDP-1,2-dihexadec-9-enoylglycerol + Glycerol 3-phosphate -> CMP + H+ + Phosphatidylglycerophosphate (dihexadec-9-enoyl, n-C16:1) in the cytosol. Phosphatidylglycerol synthase (n-C16:1) (EC 2.7.8.5), encoded by BCW_RS10845 or WP_001052973.1.
- H2O + Phosphatidylglycerophosphate (dihexadec-9-enoyl, n-C16:1) -> Phosphatidylglycerol (dihexadec-9-enoyl, n-C16:1) + phosphate in the cytosol. phosphatidylglycerol phosphate phosphatase (n-C16:1) (EC 3.1.3.27), encoded by WP_000655323.1 or (BCW_RS05930 or BCW_RS17880 or BCW_RS09870).
- CDP-1,2-dihexadec-9-enoylglycerol + L-serine -> CMP + H+ + phosphatidylserine (dihexadec-9-enoyl, n-C16:1) in the cytosol. Phosphatidylserine syntase (n-C16:1) (EC 2.7.8.8), encoded by BCW_RS17230 or WP_000285422.1 or WP_001984353.1 or BCW_RS16400.
- H+ + phosphatidylserine (dihexadec-9-enoyl, n-C16:1) -> CO2 + phosphatidylethanolamine (dihexadec-9enoyl, n-C16:1) in the cytosol. Phosphatidylserine decarboxylase (n-C16:1) (EC 4.1.1.65), encoded by BCW_RS12250.
- 1-hexadec-9-enoyl-sn-glycerol 3-phosphate + H2O -> Glycerol 3-phosphate + H+ + Hexadecenoate (n-C16:1) in the cytosol. Lysophospholipase L1 (2-acylglycerophosphotidate, n-C16:1) (EC 3.1.1.5), encoded by BCW_RS05940 or BCW_RS07045.
- Glycerol 3-phosphate + Octadecanoyl-ACP (n-C18:0ACP) -> 1-octadecanoyl-sn-glycerol 3-phosphate + acyl carrier protein in the cytosol. glycerol-3-phosphate acyltransferase (C18:0) (EC 2.3.1.15), encoded by (WP_000610859.1 or WP_000258977.1) or (BCW_RS19885 and BCW_RS11710).
- 1-octadecanoyl-sn-glycerol 3-phosphate + Stearoyl-CoA (n-C18:0CoA) -> CoA + 1,2-dioctadecanoyl-sn-glycerol 3-phosphate in the cytosol. stearoyl-1-acylglycerol-3-phosphate O-acyltransferase (EC 2.3.1.51), encoded by WP_000616588.1 or BCW_RS10200 or WP_000277772.1 or BCW_RS21120.
- CTP + H+ + 1,2-dioctadecanoyl-sn-glycerol 3-phosphate -> CDP-1,2-dioctadecanoylglycerol + Diphosphate in the cytosol. CDP-diacylglycerol synthetase (n-C18:0) (EC 2.7.7.41), encoded by WP_000813581.1 or BCW_RS26135.
- CDP-1,2-dioctadecanoylglycerol + Glycerol 3-phosphate -> CMP + H+ + Phosphatidylglycerophosphate (dioctadecanoyl, n-C18:0) in the cytosol. Phosphatidylglycerol synthase (n-C18:0) (EC 2.7.8.5), encoded by WP_001052973.1 or BCW_RS10845.
- H2O + Phosphatidylglycerophosphate (dioctadecanoyl, n-C18:0) -> Phosphatidylglycerol (dioctadecanoyl, n-C18:0) + phosphate in the cytosol. phosphatidylglycerol phosphate phosphatase (n-C18:0) (EC 3.1.3.27), encoded by WP_000655323.1 or (BCW_RS05930 or BCW_RS17880 or BCW_RS09870).
- CDP-1,2-dioctadecanoylglycerol + L-serine -> CMP + H+ + phosphatidylserine (dioctadecanoyl, n-C18:0) in the cytosol. Phosphatidylserine syntase (n-C18:0) (EC 2.7.8.8), encoded by WP_000285422.1 or BCW_RS17230 or BCW_RS16400 or WP_001984353.1.
- H+ + phosphatidylserine (dioctadecanoyl, n-C18:0) -> CO2 + phosphatidylethanolamine (dioctadecanoyl, n-C18:0) in the cytosol. Phosphatidylserine decarboxylase (n-C18:0) (EC 4.1.1.65), encoded by BCW_RS12250.
- H2O + 1,2-dioctadecanoyl-sn-glycerol 3-phosphate -> 1,2-Diacyl-sn-glycerol (dioctadecanoyl, n-C18:0) + phosphate in the cytosol. Phosphatidate phosphatase (n-C18:0) (EC 3.1.3.4), no gene assigned.
- 1,2-Diacyl-sn-glycerol (dioctadecanoyl, n-C18:0) + ATP -> ADP + H+ + 1,2-dioctadecanoyl-sn-glycerol 3-phosphate in the cytosol. diacylglycerol kinase (n-C18:0) (EC 2.7.1.107), encoded by WP_000715480.1 or BCW_RS12065 or WP_000977673.1 or WP_000085757.1.
- 1-octadecanoyl-sn-glycerol 3-phosphate + Octadecanoyl-ACP (n-C18:0ACP) -> acyl carrier protein + 1,2-dioctadecanoyl-sn-glycerol 3-phosphate in the cytosol. 1-octadecanoyl-sn-glycerol 3-phosphate O-acyltransferase (n-C18:0) (EC 2.3.1.51), encoded by WP_000616588.1 or BCW_RS10200 or WP_000277772.1 or BCW_RS21120.
- 1-octadecanoyl-sn-glycerol 3-phosphate + H2O -> Glycerol 3-phosphate + H+ + octadecanoate (n-C18:0) in the cytosol. Lysophospholipase L1 (2-acylglycerophosphotidate, n-C18:0) (EC 3.1.1.5), encoded by BCW_RS05940 or BCW_RS07045.
- Glycerol 3-phosphate + cis-octadec-11-enoyl-[acyl-carrier protein] (n-C18:1) -> 1-octadec-11-enoyl-sn-glycerol 3-phosphate + acyl carrier protein in the cytosol. glycerol-3-phosphate acyltransferase (C18:1) (EC 2.3.1.15), encoded by (WP_000258977.1 or WP_000610859.1) or (BCW_RS11710 and BCW_RS19885).
- 1-octadec-11-enoyl-sn-glycerol 3-phosphate + cis-octadec-11-enoyl-[acyl-carrier protein] (n-C18:1) -> acyl carrier protein + 1,2-dioctadec-11-enoyl-sn-glycerol 3-phosphate in the cytosol. 1-octadec-7-enoyl-sn-glycerol 3-phosphate O-acyltransferase (n-C18:1) (EC 2.3.1.51), encoded by WP_000277772.1 or WP_000616588.1 or BCW_RS10200 or BCW_RS21120.
- CTP + H+ + 1,2-dioctadec-11-enoyl-sn-glycerol 3-phosphate -> CDP-1,2-dioctadec-11-enoylglycerol + Diphosphate in the cytosol. CDP-diacylglycerol synthetase (n-C18:1) (EC 2.7.7.41), encoded by BCW_RS26135 or WP_000813581.1.
- CDP-1,2-dioctadec-11-enoylglycerol + Glycerol 3-phosphate -> CMP + H+ + Phosphatidylglycerophosphate (dioctadec-11-enoyl, n-C18:1) in the cytosol. Phosphatidylglycerol synthase (n-C18:1) (EC 2.7.8.5), encoded by WP_001052973.1 or BCW_RS10845.
- H2O + Phosphatidylglycerophosphate (dioctadec-11-enoyl, n-C18:1) -> Phosphatidylglycerol (dioctadec-11-enoyl, n-C18:1) + phosphate in the cytosol. phosphatidylglycerol phosphate phosphatase (n-C18:1) (EC 3.1.3.27), encoded by WP_000655323.1 or (BCW_RS17880 or BCW_RS05930 or BCW_RS09870).
- CDP-1,2-dioctadec-11-enoylglycerol + L-serine -> CMP + H+ + phosphatidylserine (dioctadec-11-enoyl, n-C18:1) in the cytosol. Phosphatidylserine syntase (n-C18:1) (EC 2.7.8.8), encoded by WP_001984353.1 or BCW_RS16400 or BCW_RS17230 or WP_000285422.1.
- H+ + phosphatidylserine (dioctadec-11-enoyl, n-C18:1) -> CO2 + phosphatidylethanolamine (dioctadec-11-enoyl, n-C18:1) in the cytosol. Phosphatidylserine decarboxylase (n-C18:1) (EC 4.1.1.65), encoded by BCW_RS12250.
- 1-octadec-11-enoyl-sn-glycerol 3-phosphate + H2O -> Glycerol 3-phosphate + H+ + octadecenoate (n-C18:1) in the cytosol. Lysophospholipase L1 (2-acylglycerophosphotidate, n-C18:1) (EC 3.1.1.5), encoded by BCW_RS05940 or BCW_RS07045.
- fa4coa,Anteiso-C15:0 CoA Anteisopentadecanoyl-CoA + Glycerol 3-phosphate + H+ -> 1-anteisopentadecanoyl-sn-glycerol 3-phosphate (12-methyl-tetradecanoyl, anteiso-C15) + CoA in the cytosol. anteisopentadecanoyl-glycerol-3-phosphate O-acyltransferase (EC 2.3.1.15), encoded by (WP_000610859.1 or WP_000258977.1) or (BCW_RS11710 and BCW_RS19885).
- 1-anteisopentadecanoyl-sn-glycerol 3-phosphate (12-methyl-tetradecanoyl, anteiso-C15) + fa4coa,Anteiso-C15:0 CoA Anteisopentadecanoyl-CoA -> CoA + H+ + 1,2-dianteisopentadecanoyl-sn-glycerol 3-phosphate (12-methyl-tetradecanoyl, anteiso-C15) in the cytosol. anteisopentadecanoyl-1-acylglycerol-3-phosphate O-acyltransferase (EC 2.3.1.51), encoded by WP_000277772.1 or WP_000616588.1 or BCW_RS10200 or BCW_RS21120.
- CTP + H+ + 1,2-dianteisopentadecanoyl-sn-glycerol 3-phosphate (12-methyl-tetradecanoyl, anteiso-C15) -> CDP-1,2-dianteisopentadecanoylglycerol (12-methyl-tetradecanoyl, anteiso-C15) + Diphosphate in the cytosol. anteisopentadecanoyl-phosphatidate cytidylyltransferase (EC 2.7.7.41), encoded by WP_000813581.1 or BCW_RS26135.
- CDP-1,2-dianteisopentadecanoylglycerol (12-methyl-tetradecanoyl, anteiso-C15) + Glycerol 3-phosphate -> CMP + H+ + Phosphatidylglycerophosphate (12-methyl-tetradecanoyl, anteiso-C15) in the cytosol. anteisopentadecanoyl-CDPdiacylglycerolsn-glycerol-3-phosphate 3-phosphatidyltransferase (EC 2.7.8.5), encoded by WP_001052973.1 or BCW_RS10845.
- H2O + Phosphatidylglycerophosphate (12-methyl-tetradecanoyl, anteiso-C15) -> Phosphatidylglycerol (12-methyl-tetradecanoyl, anteiso-C15) + phosphate in the cytosol. anteisopentadecanoyl-Phosphatidylglycerophosphate phosphohydrolase (EC 3.1.3.27), encoded by WP_000655323.1 or (BCW_RS17880 or BCW_RS05930 or BCW_RS09870).
- CDP-1,2-dianteisopentadecanoylglycerol (12-methyl-tetradecanoyl, anteiso-C15) + L-serine -> CMP + H+ + Phosphatidylserine (12-methyl-tetradecanoyl, anteiso-C15) in the cytosol. anteisopentadecanoyl-CDPdiacylglycerol-serine O-phosphatidyltransferase (EC 2.7.8.8), encoded by WP_000285422.1 or BCW_RS17230 or BCW_RS16400 or WP_001984353.1.
- H+ + Phosphatidylserine (12-methyl-tetradecanoyl, anteiso-C15) -> CO2 + Phosphatidylethanolamine (12-methyl-tetradecanoyl, anteiso-C15) in the cytosol. anteisopentadecanoyl-phosphatidylserine decarboxylase (EC 4.1.1.65), encoded by BCW_RS12250.
- fa12coa,Anteiso-C17:0 CoA Anteisoheptadecanoyl-CoA + Glycerol 3-phosphate -> 1-anteisoheptadecanoyl-sn-glycerol 3-phosphate (14-methyl-hexadecanoyl, anteiso-C17) + CoA in the cytosol. anteisoheptadecanoyl-glycerol-3-phosphate O-acyltransferase (EC 2.3.1.15), encoded by (WP_000610859.1 or WP_000258977.1) or (BCW_RS19885 and BCW_RS11710).
- 1-anteisoheptadecanoyl-sn-glycerol 3-phosphate (14-methyl-hexadecanoyl, anteiso-C17) + fa12coa,Anteiso-C17:0 CoA Anteisoheptadecanoyl-CoA -> CoA + 1,2-dianteisoheptadecanoyl-sn-glycerol 3-phosphate (14-methyl-hexadecanoyl, anteiso-C17) in the cytosol. anteisoheptadecanoyl-1-acylglycerol-3-phosphate O-acyltransferase (EC 2.3.1.51), encoded by BCW_RS21120 or WP_000616588.1 or BCW_RS10200 or WP_000277772.1.
- CTP + H+ + 1,2-dianteisoheptadecanoyl-sn-glycerol 3-phosphate (14-methyl-hexadecanoyl, anteiso-C17) -> CDP-1,2-dianteisoheptadecanoylglycerol (14-methyl-hexadecanoyl, anteiso-C17) + Diphosphate in the cytosol. anteisoheptadecanoyl-phosphatidate cytidylyltransferase (EC 2.7.7.41), encoded by WP_000813581.1 or BCW_RS26135.
- CDP-1,2-dianteisoheptadecanoylglycerol (14-methyl-hexadecanoyl, anteiso-C17) + Glycerol 3-phosphate -> CMP + H+ + Phosphatidylglycerophosphate (14-methyl-hexadecanoyl, anteiso-C17) in the cytosol. anteisoheptadecanoyl-CDPdiacylglycerolsn-glycerol-3-phosphate 3-phosphatidyltransferase (EC 2.7.8.5), encoded by BCW_RS10845 or WP_001052973.1.
- H2O + Phosphatidylglycerophosphate (14-methyl-hexadecanoyl, anteiso-C17) -> Phosphatidylglycerol (14-methyl-hexadecanoyl, anteiso-C17) + phosphate in the cytosol. anteisoheptadecanoyl-Phosphatidylglycerophosphate phosphohydrolase (EC 3.1.3.27), encoded by WP_000655323.1 or (BCW_RS05930 or BCW_RS09870 or BCW_RS17880).
- CDP-1,2-dianteisoheptadecanoylglycerol (14-methyl-hexadecanoyl, anteiso-C17) + L-serine -> CMP + H+ + Phosphatidylserine (14-methyl-hexadecanoyl, anteiso-C17) in the cytosol. anteisoheptadecanoyl-CDPdiacylglycerol-serine O-phosphatidyltransferase (EC 2.7.8.8), encoded by WP_000285422.1 or BCW_RS17230 or BCW_RS16400 or WP_001984353.1.
- H+ + Phosphatidylserine (14-methyl-hexadecanoyl, anteiso-C17) -> CO2 + Phosphatidylethanolamine (14-methyl-hexadecanoyl, anteiso-C17) in the cytosol. anteisoheptadecanoyl-phosphatidylserine decarboxylase (EC 4.1.1.65), encoded by BCW_RS12250.
- H2O + 1,2-dianteisoheptadecanoyl-sn-glycerol 3-phosphate (14-methyl-hexadecanoyl, anteiso-C17) -> 1,2-Dianteisoheptadecanoyl-sn-glycerol + phosphate in the cytosol. anteisoheptadecanoyl-phosphatidic acid phosphatase (EC 3.1.3.4), no gene assigned.
- 1,2-Dianteisoheptadecanoyl-sn-glycerol + UDPglucose <-> H+ + Monoglucosyl-1,2 dianteisoheptadecanoylglycerol + UDP in the cytosol. anteisoheptadecanoyl-UDP-glucosyltransferase (monoglucosyl), encoded by BCW_RS14360.
- Monoglucosyl-1,2 dianteisoheptadecanoylglycerol + UDPglucose <-> Diglucosyl-1,2 dianteisoheptadecanoylglycerol + H+ + UDP in the cytosol. anteisoheptadecanoyl-UDP-glucosyltransferase (diglucosyl), encoded by BCW_RS14360.
- 1,2-Dianteisoheptadecanoyl-sn-glycerol + ATP -> ADP + H+ + 1,2-dianteisoheptadecanoyl-sn-glycerol 3-phosphate (14-methyl-hexadecanoyl, anteiso-C17) in the cytosol. anteisoheptadecanoyl-Diacylglycerol kinase (EC 2.7.1.107), encoded by WP_000085757.1 or WP_000977673.1 or BCW_RS12065 or WP_000715480.1.
- Glycerol 3-phosphate + H+ + fa1coa,Iso-C14:0 CoA Isotetradecanoyl-CoA -> 1-isotetradecanoyl-sn-glycerol 3-phosphate (12-methyl-tridecanoyl, iso-C14) + CoA in the cytosol. isotetradecanoyl-glycerol-3-phosphate O-acyltransferase (EC 2.3.1.15), encoded by (WP_000610859.1 or WP_000258977.1) or (BCW_RS19885 and BCW_RS11710).